Purine and Pyrimidine Biosynthesis in Bacillus subtilis subsp. subtilis str. 168
Subsystem of ah1.chip7.200301_constrained (YahyaFarooqi/AntiGEM), a genome-scale metabolic model of Bacillus subtilis subsp. subtilis str. 168. It holds 16 reactions and 15 genes.
The model file names no subsystems; reactions are grouped by the subsystem or pathway that their identifiers have in BiGG, VMH, KEGG or MetaCyc, so a group may be only a fragment of its pathway.

1. Aspartate carbamoyltransferase, EC 2.1.3.2
   L-Aspartate + Carbamoyl phosphate → N-Carbamoyl-L-aspartate + H+ + Phosphate  (cytosol)
   Genes: pyrB

2. Dihydroorotase, EC 3.5.2.3
   N-Carbamoyl-L-aspartate + H+ → (S)-Dihydroorotate + H2O  (cytosol)
   Genes: pyrC

3. Dihydoorotic acid dehydrogenase  irreversible, EC 1.3.99.11
   (S)-Dihydroorotate + O2 → Hydrogen peroxide + Orotate  (cytosol)
   Genes: pyrK and pyrD

4. Orotate phosphoribosyltransferase, EC 2.4.2.10
   Orotate + 5-Phospho-alpha-D-ribose 1-diphosphate → Orotidine 5'-phosphate + Diphosphate  (cytosol)
   Genes: pyrE

5. Orotidine-5'-phosphate decarboxylase, EC 4.1.1.23
   H+ + Orotidine 5'-phosphate → CO2 + UMP  (cytosol)
   Genes: pyrF

6. Glutamine phosphoribosyldiphosphate amidotransferase, EC 2.4.2.14
   L-Glutamine + H2O + 5-Phospho-alpha-D-ribose 1-diphosphate → L-Glutamate + Diphosphate + 5-Phospho-beta-D-ribosylamine  (cytosol)
   Genes: purF

7. Phosphoribosylglycinamide synthase, EC 6.3.4.13
   ATP + Glycine + 5-Phospho-beta-D-ribosylamine → ADP + N1-(5-Phospho-D-ribosyl)glycinamide + H+ + Phosphate  (cytosol)
   Genes: purD

8. Phosphoribosylglycinamide formyltransferase, EC 2.1.2.2
   10-Formyltetrahydrofolate + N1-(5-Phospho-D-ribosyl)glycinamide → N2-Formyl-N1-(5-phospho-D-ribosyl)glycinamide + H+ + 5,6,7,8-Tetrahydrofolate  (cytosol)
   Genes: purN

9. Phosphoribosylaminoimidazolesuccinocarboxamide synthase, EC 6.3.2.6
   5-amino-1-(5-phospho-D-ribosyl)imidazole-4-carboxylate + L-Aspartate + ATP → (S)-2-[5-Amino-1-(5-phospho-D-ribosyl)imidazole-4-carboxamido]succinate + ADP + H+ + Phosphate  (cytosol)
   Genes: purC

10. Adenylosuccinate lyase, EC 4.3.2.2
   (S)-2-[5-Amino-1-(5-phospho-D-ribosyl)imidazole-4-carboxamido]succinate → 5-Amino-1-(5-Phospho-D-ribosyl)imidazole-4-carboxamide + Fumarate  (cytosol)
   Genes: purB

11. Phosphoribosylaminoimidazolecarboxamide formyltransferase, EC 2.1.2.3
   10-Formyltetrahydrofolate + 5-Amino-1-(5-Phospho-D-ribosyl)imidazole-4-carboxamide → 5-Formamido-1-(5-phospho-D-ribosyl)imidazole-4-carboxamide + 5,6,7,8-Tetrahydrofolate  (cytosol)
   Genes: purH

12. IMP cyclohydrolase, EC 2.1.2.3, 3.5.4.10
   5-Formamido-1-(5-phospho-D-ribosyl)imidazole-4-carboxamide → H2O + IMP  (cytosol)
   Genes: purH

13. Adenylosuccinate synthase, EC 6.3.4.4
   L-Aspartate + GTP + IMP → N6-(1,2-Dicarboxyethyl)-AMP + GDP + 2 H+ + Phosphate  (cytosol)
   Genes: purA

14. Adenylsuccinate lyase, EC 4.3.2.2
   N6-(1,2-Dicarboxyethyl)-AMP → AMP + Fumarate  (cytosol)
   Genes: purB

15. IMP dehydrogenase, EC 1.1.1.205
   H2O + IMP + NAD+ → H+ + NADH + Xanthosine 5'-phosphate  (cytosol)
   Genes: guaB

16. GMP synthase, EC 6.3.5.2
   ATP + L-Glutamine + H2O + Xanthosine 5'-phosphate → AMP + L-Glutamate + GMP + 2 H+ + Diphosphate  (cytosol)
   Genes: guaA